A KEGG organism pathway
Organism: Rippkaea orientalis PCC 8802 (Prokaryotes > Bacteria > Cyanobacteriota > Rippkaea)
Genes are placed on KEGG's reference pathway by orthology. The organism may not use every step.

[Reactions]
  Geraniol => Geranial. Geraniol + NADP+ <=> Geranial + NADPH + H+ (R03581, EC 1.1.1.183). Catalysed by alcohol/geraniol dehydrogenase (NADP+): Cyan8802_1475.
  Nerol => cis-Citral. Nerol + NADP+ <=> cis-Citral + NADPH + H+ (R08083, EC 1.1.1.183). Catalysed by alcohol/geraniol dehydrogenase (NADP+): Cyan8802_1475.

Name of this pathway: Pinene, camphor and geraniol degradation - Rippkaea orientalis PCC 8802
KEGG pathway cyh00907
Class: Metabolism > Metabolism of terpenoids and polyketides
